One subsystem of SRR9206120.asm1 (Gibbons-Lab/2021_microbiome_course_data), a genome-scale metabolic model of an organism or community that the file does not name: 89 reactions and 5 genes.
The model file names no subsystems; reactions are grouped by the subsystem or pathway that their identifiers have in BiGG, VMH, KEGG or MetaCyc, so a group may be only a fragment of its pathway.

reaction | equation | compartment | EC | gene rule | PMID
23cAMP transport via diffusion (extracellular to periplasm) | 2',3'-Cyclic AMP [extracellular space] <-> 2',3'-Cyclic AMP [periplasm] | several | - | - | -
23cCMP transport via diffusion (extracellular to periplasm) | 2',3'-Cyclic CMP [extracellular space] <-> 2',3'-Cyclic CMP [periplasm] | several | - | - | -
23cGMP transport via diffusion (extracellular to periplasm) | 2',3'-Cyclic GMP [extracellular space] <-> 2',3'-Cyclic GMP [periplasm] | several | - | - | -
23cUMP transport via diffusion (extracellular to periplasm) | 2',3'-Cyclic UMP [extracellular space] <-> 2',3'-Cyclic UMP [periplasm] | several | - | - | -
LalaDgluMdap (tripeptide) transport via diffusion (extracellular to periplasm) | L-alanine-D-glutamate-meso-2,6-diaminoheptanedioate [extracellular space] <-> L-alanine-D-glutamate-meso-2,6-diaminoheptanedioate [periplasm] | several | - | - | -
LalaDgluMdapDala (pentapeptide) transport via diffusion (extracellular to periplasm) | L-alanine-D-glutamate-meso-2,6-diaminoheptanedioate-D-alanine [extracellular space] <-> L-alanine-D-glutamate-meso-2,6-diaminoheptanedioate-D-alanine [periplasm] | several | - | - | -
Adenine transport via diffusion (extracellular to periplasm) | Adenine [extracellular space] <-> Adenine [periplasm] | several | - | - | -
L-alanine transport via diffusion (extracellular to periplasm) | L-Alanine [extracellular space] <-> L-Alanine [periplasm] | several | - | - | -
Allose transport via diffusion (extracellular to periplasm) | D-Allose [extracellular space] <-> D-Allose [periplasm] | several | - | - | -
GlcNAc-anhMurNAc transport via diffusion (extracellular to periplasm) | N-Acetyl-D-glucosamine(anhydrous)N-Acetylmuramic acid [extracellular space] <-> N-Acetyl-D-glucosamine(anhydrous)N-Acetylmuramic acid [periplasm] | several | - | - | -
L-arginine transport via diffusion (extracellular to periplasm) | L-Arginine [extracellular space] <-> L-Arginine [periplasm] | several | - | - | -
L-asparagine transport via diffusion (extracellular to periplasm) | L-Asparagine [extracellular space] <-> L-Asparagine [periplasm] | several | - | - | -
Arsenite transport via diffusion (extracellular to periplasm) | Arsenite [extracellular space] <-> Arsenite [periplasm] | several | - | - | -
Cadmium (Cd+2) transport via diffusion (extracellular to periplasm) | Cadmium [extracellular space] <-> Cadmium [periplasm] | several | - | - | -
Choline transport via diffusion (extracellular to periplasm) | Choline [extracellular space] <-> Choline [periplasm] | several | - | - | -
Cellobiose transport transport via diffusion extracellular to periplasm | Cellobiose [extracellular space] <-> Cellobiose [periplasm] | several | - | - | -
Chloramphenicol transport via diffusion (extracellular to periplasm) | Chloramphenicol [extracellular space] <-> Chloramphenicol [periplasm] | several | - | - | -
CO2 transport via diffusion (extracellular to periplasm) | CO2 [extracellular space] <-> CO2 [periplasm] | several | - | none (spontaneous) | -
L-carnitine transport via diffusion (extracellular to periplasm) | L-Carnitine [extracellular space] <-> L-Carnitine [periplasm] | several | - | - | -
DAMP transport via diffusion (extracellular to periplasm) | DAMP [extracellular space] <-> DAMP [periplasm] | several | - | - | -
D-arabinose transport via diffusion (extracellular to periplasm) | D Arabinose [extracellular space] <-> D Arabinose [periplasm] | several | - | - | -
Decanoate transport via diffusion (extracellular to periplasm) | Decanoate (n-C10:0) [extracellular space] <-> Decanoate (n-C10:0) [periplasm] | several | - | - | -
DCMP transport via diffusion (extracellular to periplasm) | DCMP [extracellular space] <-> DCMP [periplasm] | several | - | - | -
DGMP transport via diffusion (extracellular to periplasm) | DGMP [extracellular space] <-> DGMP [periplasm] | several | - | - | -
DIMP transport via diffusion (extracellular to periplasm) | DIMP C10H12N4O7P [extracellular space] <-> DIMP C10H12N4O7P [periplasm] | several | - | - | -
Doxorubicin transport via diffusion (extracellular to periplasm) | Doxorubicin [extracellular space] <-> Doxorubicin [periplasm] | several | - | - | -
Deoxyribose transport via diffusion extracellular to periplasm | Deoxyribose [extracellular space] <-> Deoxyribose [periplasm] | several | - | - | -
DTMP transport via diffusion (extracellular to periplasm) | DTMP [extracellular space] <-> DTMP [periplasm] | several | - | - | -
DUMP transport via diffusion (extracellular to periplasm) | DUMP [extracellular space] <-> DUMP [periplasm] | several | - | - | -
D-lactate transport via diffusion (extracellular to periplasm) | D-Lactate [extracellular space] <-> D-Lactate [periplasm] | several | - | - | -
Iron (II) transport via diffusion (extracellular to periplasm) | Fe2+ [extracellular space] <-> Fe2+ [periplasm] | several | - | k141_10_125 | -
D-fructose transport via diffusion (extracellular to periplasm) | D-Fructose [extracellular space] <-> D-Fructose [periplasm] | several | - | - | -
L-fucose transport via diffusion (extracellular to periplasm) | L-Fucose [extracellular space] <-> L-Fucose [periplasm] | several | - | - | -
Fusidic acid transport via diffusion (extracellular to periplasm) | Fusidic acid [extracellular space] <-> Fusidic acid [periplasm] | several | - | - | -
Glycerophoglycerol transport via diffusion (extracellular to periplasm) | Glycerophosphoglycerol [extracellular space] <-> Glycerophosphoglycerol [periplasm] | several | - | - | -
Beta D-galactose transport via diffusion (extracellular to periplasm) | Beta D-Galactose [extracellular space] <-> Beta D-Galactose [periplasm] | several | - | - | -
D-galactarte transport via diffusion (extracellular to periplasm) | D-Galactarate [extracellular space] <-> D-Galactarate [periplasm] | several | - | - | -
D-glucuronat transport via diffusion (extracellular to periplasm) | D-Glucuronate [extracellular space] <-> D-Glucuronate [periplasm] | several | - | - | -
L-glutamine transport via diffusion (extracellular to periplasm) | L-Glutamine [extracellular space] <-> L-Glutamine [periplasm] | several | - | - | -
L-glutamate transport via diffusion (extracellular to periplasm) | L-Glutamate [extracellular space] <-> L-Glutamate [periplasm] | several | - | - | -
Glycine betaine transport via diffusion (extracellular to periplasm) | Glycine betaine [extracellular space] <-> Glycine betaine [periplasm] | several | - | - | -
Glycolate transport via diffusion (extracellular to periplasm) | Glycolate [extracellular space] <-> Glycolate [periplasm] | several | - | - | -
Hydrogen peroxide transport via diffusion (external) | Hydrogen peroxide [extracellular space] <-> Hydrogen peroxide [periplasm] | several | - | none (spontaneous) | -
H2O transport via diffusion (extracellular to periplasm) | H2O [extracellular space] <-> H2O [periplasm] | several | - | none (spontaneous) | -
H2s transport via diffusion (extracellular to periplasm) | Hydrogen sulfide [extracellular space] <-> Hydrogen sulfide [periplasm] | several | - | - | -
Hydrogen transport via diffusion (extracellular to periplasm) | Hydrogen [extracellular space] <-> Hydrogen [periplasm] | several | - | k141_79_140 and k141_79_142 | -
L-histidine transport via diffusion (extracellular to periplasm) | L-Histidine [extracellular space] <-> L-Histidine [periplasm] | several | - | - | -
Hexanoate transport via diffusion (extracellular to periplasm) | Hexanoate (n-C6:0) [extracellular space] <-> Hexanoate (n-C6:0) [periplasm] | several | - | - | -
L-isoleucine transport via diffusion (extracellular to periplasm) | L-Isoleucine [extracellular space] <-> L-Isoleucine [periplasm] | several | - | - | -
IMP transport via diffusion (extracellular to periplasm) | IMP [extracellular space] <-> IMP [periplasm] | several | - | - | -
Indole transport via diffusion (extracellular to periplasm) | Indole [extracellular space] <-> Indole [periplasm] | several | - | - | -
L-alanyl-D-glutamate transport via diffusion (extracellular to periplasm) | L-alanine-D-glutamate [extracellular space] <-> L-alanine-D-glutamate [periplasm] | several | - | - | -
L-alanyl-L-glutamate transport via diffusion (extracellular to periplasm) | L-alanine-L-glutamate [extracellular space] <-> L-alanine-L-glutamate [periplasm] | several | - | - | -
L-leucine transport via diffusion (extracellular to periplasm) | L-Leucine [extracellular space] <-> L-Leucine [periplasm] | several | - | - | -
L-Lyxose transport via diffusion (extracellular to periplasm) | L-Lyxose [extracellular space] <-> L-Lyxose [periplasm] | several | - | - | -
L-lactate transport via diffusion (extracellular to periplasm) | L-Lactate [extracellular space] <-> L-Lactate [periplasm] | several | - | - | -
D-mannose transport via diffusion (extracellular to periplasm) | D-Mannose [extracellular space] <-> D-Mannose [periplasm] | several | - | - | -
Methanol transport via diffusion (extracellular to periplasm) | Methanol [extracellular space] <-> Methanol [periplasm] | several | - | none (spontaneous) | -
L-methionine transport via diffusion (extracellular to periplasm) | L-Methionine [extracellular space] <-> L-Methionine [periplasm] | several | - | - | -
Magnesium (Mg+2) transport via diffusion (extracellular to periplasm) | Magnesium [extracellular space] <-> Magnesium [periplasm] | several | - | k141_51_13 | -
Ammonia transport via diffusion (extracellular to periplasm) | Ammonium [extracellular space] <-> Ammonium [periplasm] | several | - | none (spontaneous) | -
Nitrite transport via diffusion (extracellular to periplasm) | Nitrite [extracellular space] <-> Nitrite [periplasm] | several | - | - | -
Nitrate transport via diffusion (extracellular to periplasm) | Nitrate [extracellular space] <-> Nitrate [periplasm] | several | - | - | -
Oxygen transport via diffusion (extracellular to periplasm) | O2 [extracellular space] <-> O2 [periplasm] | several | - | none (spontaneous) | -
Octanoate transport via diffusion (extracellular to periplasm) | Octanoate (n-C8:0) [extracellular space] <-> Octanoate (n-C8:0) [periplasm] | several | - | - | -
Ornithine transport via diffusion (extracellular to periplasm) | Ornithine [extracellular space] <-> Ornithine [periplasm] | several | - | - | -
Phenethylacetaldehyde transport via diffusion (extracellular to periplasm) | Phenylacetaldehyde [extracellular space] <-> Phenylacetaldehyde [periplasm] | several | - | - | -
Phenethylamine transport via diffusion (extracellular to periplasm) | Phenethylamine [extracellular space] <-> Phenethylamine [periplasm] | several | - | - | -
L-Prolinylglycine transport via diffusion (extracellular to periplasm) | L-Prolinylglycine [extracellular space] <-> L-Prolinylglycine [periplasm] | several | - | - | -
L-proline transport via diffusion (extracellular to periplasm) | L-Proline [extracellular space] <-> L-Proline [periplasm] | several | - | - | -
Ribose transport via diffusion (extracellular to periplasm) | D-Ribose [extracellular space] <-> D-Ribose [periplasm] | several | - | - | -
L-rhamnose transport via diffusion (extracellular to periplasm) | L-Rhamnose [extracellular space] <-> L-Rhamnose [periplasm] | several | - | - | -
Selenate transport via diffusion (extracellular to periplasm) | Selenate [extracellular space] <-> Selenate [periplasm] | several | - | - | -
L-serine transport via diffusion (extracellular to periplasm) | L-Serine [extracellular space] <-> L-Serine [periplasm] | several | - | - | -
Selenite transport via diffusion (extracellular to periplasm) | Selenite [extracellular space] <-> Selenite [periplasm] | several | - | - | -
Sulfite transport via diffusion (extracellular to periplasm) | Sulfite [extracellular space] <-> Sulfite [periplasm] | several | - | - | -
Sulfate transport via diffusion (extracellular to periplasm) | Sulfate [extracellular space] <-> Sulfate [periplasm] | several | - | k141_108_22 | -
Sucrose transport transport via diffusion (extracellular to periplasm) | Sucrose [extracellular space] <-> Sucrose [periplasm] | several | - | - | -
Tetrathionate transport via diffusion extracellular to periplasm | Tetrathionate [extracellular space] <-> Tetrathionate [periplasm] | several | - | - | -
L-threonine transport via diffusion (extracellular to periplasm) | L-Threonine [extracellular space] <-> L-Threonine [periplasm] | several | - | - | -
Trehalose transport via diffusion (extracellular to periplasm) | Trehalose [extracellular space] <-> Trehalose [periplasm] | several | - | - | -
Tetracycline transport via diffusion (extracellular to periplasm) | Tetracycline [extracellular space] <-> Tetracycline [periplasm] | several | - | - | -
UDP-N-acetyl-D-glucosamine transport via diffusion (extracellular to periplasm) | UDP-N-acetyl-D-glucosamine [extracellular space] <-> UDP-N-acetyl-D-glucosamine [periplasm] | several | - | - | -
Uric acid transport | Urate [extracellular space] <-> Urate [periplasm] | several | - | - | -
Uracil transport via diffusion (extracellular to periplasm) | Uracil [extracellular space] <-> Uracil [periplasm] | several | - | - | -
L-valine transport via diffusion (extracellular to periplasm) | L-Valine [extracellular space] <-> L-Valine [periplasm] | several | - | - | -
Xanthine transport via diffusion (extracellular to periplasm) | Xanthine [extracellular space] <-> Xanthine [periplasm] | several | - | - | -
XMP transport via diffusion (extracellular to periplasm) | Xanthosine 5'-phosphate [extracellular space] <-> Xanthosine 5'-phosphate [periplasm] | several | - | - | -
D-xylose transport via diffusion (extracellular to periplasm) | D-Xylose [extracellular space] <-> D-Xylose [periplasm] | several | - | - | -

Genes: k141_10_125, k141_79_140, k141_79_142, k141_51_13, k141_108_22

Subsystem: Transport, Outer Membrane Porin